DP (cumbof/muODE): tRNA charging
Organism: an organism or community that the file does not name
21 reactions and 22 genes.

- ATP + L-Tyrosine + tRNA(Tyr) ⇌ PPi + H+ + AMP + L-Tyrosyl-tRNA(Tyr) in the cytosol. L-Tyrosine:tRNA(Tyr) ligase (AMP-forming) (EC 6.1.1.1), encoded by DS996359_1_448.
- ATP + L-Alanine + tRNA(Ala) ⇌ PPi + H+ + AMP + L-Alanyl-tRNA in the cytosol. L-Alanine:tRNA(Ala) ligase (AMP-forming) (EC 6.1.1.7), encoded by DS996360_1_94.
- ATP + L-Arginine + tRNA(Arg) ⇌ PPi + H+ + AMP + L-Arginyl-tRNA in the cytosol. L-Arginine:tRNA(Arg) ligase (AMP-forming) (EC 6.1.1.19), encoded by DS996356_1_113.
- ATP + L-Aspartate + tRNA(Asn) → PPi + H+ + AMP + Asp-tRNA(Asn) in the cytosol. L-Aspartate:tRNAAsn ligase (AMP-forming) (EC 6.1.1.23), encoded by DS996359_1_102.
- ATP + L-Asparagine + tRNA(Asn) ⇌ PPi + H+ + AMP + Asn-tRNA(Asn) in the cytosol. L-Asparagine:tRNA(Asn) ligase (AMP-forming) (EC 6.1.1.22), encoded by DS996359_1_278.
- ATP + L-Cysteine + tRNA(Cys) ⇌ PPi + H+ + AMP + L-Cysteinyl-tRNA(Cys) in the cytosol. L-Cysteine:tRNA(Cys) ligase (AMP-forming) (EC 6.1.1.16), encoded by DS996355_1_336.
- ATP + L-Glutamine + tRNA(Gln) ⇌ PPi + H+ + AMP + Gln-tRNA(Gln) in the cytosol. L-Glutamine:tRNA(Gln) ligase (AMP-forming) (EC 6.1.1.18), encoded by DS996359_1_336.
- ATP + Glycine + tRNA(Gly) → PPi + H+ + AMP + Glycyl-tRNA(Gly) in the cytosol. Glycine:tRNA(Gly) ligase (AMP-forming) (EC 6.1.1.14), encoded by DS996354_1_80 and DS996354_1_81.
- ATP + L-Histidine + tRNA(His) ⇌ PPi + H+ + AMP + L-Histidyl-tRNA(His) in the cytosol. L-Histidine:tRNA(His) ligase (AMP-forming) (EC 6.1.1.21), encoded by DS996359_1_101.
- ATP + L-Isoleucine + tRNA(Ile) → PPi + H+ + AMP + L-Isoleucyl-tRNA(Ile) in the cytosol. L-Isoleucine:tRNA(Ile) ligase (AMP-forming) (EC 6.1.1.5), encoded by DS996356_1_54 or DS996359_1_389.
- ATP + L-Leucine + tRNA(Leu) ⇌ PPi + H+ + AMP + L-Leucyl-tRNA in the cytosol. L-Leucine:tRNA(Leu) ligase (AMP-forming) (EC 6.1.1.4), encoded by DS996351_1_152 or DS996359_1_389.
- ATP + L-Methionine + tRNA(Met) ⇌ PPi + H+ + AMP + L-Methionyl-tRNA in the cytosol. L-Methionine:tRNAMet ligase (AMP-forming) (EC 6.1.1.10), encoded by DS996354_1_61.
- ATP + L-Phenylalanine + tRNA(Phe) ⇌ PPi + H+ + AMP + L-Phenylalanyl-tRNA(Phe) in the cytosol. L-Phenylalanine:tRNA(Ala) ligase (AMP-forming) (EC 6.1.1.20), encoded by DS996359_1_613 and DS996359_1_615.
- ATP + L-Proline + tRNA(Pro) ⇌ PPi + 2 H+ + AMP + L-Prolyl-tRNA(Pro) in the cytosol. L-Proline:tRNA(Pro) ligase (AMP-forming) (EC 6.1.1.15), encoded by DS996355_1_205.
- ATP + L-Serine + tRNA(Ser) ⇌ PPi + 2 H+ + AMP + L-Seryl-tRNA(Ser) in the cytosol. L-Serine:tRNA(Ser) ligase (AMP-forming) (EC 6.1.1.11), encoded by DS996359_1_133.
- ATP + L-Threonine + tRNA(Thr) ⇌ PPi + 2 H+ + AMP + L-Threonyl-tRNA(Thr) in the cytosol. L-Threonine:tRNA(Thr) ligase (AMP-forming) (EC 6.1.1.3), encoded by DS996359_1_619.
- ATP + L-Tryptophan + tRNA(Trp) → PPi + H+ + AMP + L-Tryptophanyl-tRNA(Trp) in the cytosol. L-Tryptophan -tRNA(Trp) ligase (AMP-forming) (EC 6.1.1.2), encoded by DS996359_1_215.
- ATP + L-Valine + tRNA(Val) ⇌ PPi + H+ + AMP + L-Valyl-tRNA(Val) in the cytosol. L-Valine:tRNAVal ligase (AMP-forming) (EC 6.1.1.9), encoded by DS996351_1_152 or DS996356_1_54 or DS996359_1_389.
- ATP + L-Aspartate + tRNA(Asp) ⇌ PPi + H+ + AMP + L-Aspartyl-tRNA(Asp) in the cytosol. L-Aspartate:tRNA(Asp) ligase (AMP-forming) (EC 6.1.1.23), encoded by DS996359_1_102.
- ATP + L-Glutamate + tRNA-Glu → PPi + H+ + AMP + L-Glutamyl-tRNA-Glu in the cytosol. L-Glutamate:tRNA(Glu) ligase (AMP-forming) (EC 6.1.1.17), encoded by DS996360_1_2.
- ATP + L-Lysine + tRNA(Lys) ⇌ PPi + H+ + AMP + L-Lysine-tRNA (Lys) in the cytosol. Lysyl-tRNA synthetase (EC 6.1.1.6), encoded by DS996359_1_735.